C4 photosynthetic carbon assimilation cycle, NAD-ME type in an organism or community that the file does not name
Subsystem of 4_gapfilling_aucome (AuReMe/MeneVal), a genome-scale metabolic model of an organism or community that the file does not name. It holds 6 reactions and 13 genes.

1. NAD-dependent malic enzyme
   (S)-malate + NAD+ → pyruvate + CO2 + NADH  (cytosol)
   Genes: c1912

2. Aspartate aminotransferase
   L-aspartate + 2-oxoglutarate ⇌ oxaloacetate + L-glutamate  (cytosol)
   Genes: (c2831) or (c1070) or (c2916) or (c1863)

3. Aspartate aminotransferase
   2-oxoglutarate + L-aspartate ⇌ oxaloacetate + L-glutamate  (cytosol)
   Genes: (c2831) or (c1070) or (c2916) or (c1863)

4. NAD-dependent malic enzyme
   (S)-malate + NAD+ ⇌ oxaloacetate + NADH + H+  (cytosol)
   Genes: (c2751) or (c0885) or (c4396) or (c1912) or (c3991)

5. Phosphoenolpyruvate carboxylase
   phosphoenolpyruvate + hydrogencarbonate → phosphate + oxaloacetate  (cytosol)
   Genes: c4915

6. Carbonic acid hydro-lyase
   hydrogencarbonate + H+ ⇌ CO2 + H2O  (cytosol)
   Genes: (c0044) or (c0155) or (c1664)

Genes: c1912, c2831, c1070, c2916, c1863, c2751, c0885, c4396, c3991, c4915, c0044, c0155, c1664